sucrose degradation I (sucrose phosphotransferase) in an organism or community that the file does not name
Subsystem of GCA_000828055.2 (dienerlab/2026_strain_course), a genome-scale metabolic model of an organism or community that the file does not name. It holds 3 reactions and 2 genes.

1. ATP:D-fructose 6-phosphotransferase (rxn00547_c0), EC 2.7.1.1, 2.7.1.2
   ATP + D-Fructose => H+ + ADP + D-fructose-6-phosphate  (cytosol)
   Genes: CP010523_2_1368 or CP010523_2_3861

2. ATP:D-fructose 6-phosphotransferase (rxn15081_c0), EC 2.7.1.1, 2.7.1.2
   ATP + D-Fructose => H+ + ADP + 6-O-phosphonato-beta-D-fructofuranose  (cytosol)
   Genes: CP010523_2_1368 or CP010523_2_3861

3. ATP:D-fructose 6-phosphotransferase (rxn15435_c0), EC 2.7.1.1, 2.7.1.2
   ATP + FRUCTOSE => H+ + ADP + 6-O-phosphonato-beta-D-fructofuranose  (cytosol)
   Genes: CP010523_2_1368 or CP010523_2_3861